One subsystem of Model Exported from COBRA Toolbox (emilpaulitz/PCM), a genome-scale metabolic model of an organism or community that the file does not name: 3 reactions.

1. AMP aminohydrolase, EC 3.5.4.17, 3.5.4.6
   Adenosine 5-monophosphate + H2O, water + H+, proton + 0.447825 prot_standard → Inosine 5-Monophosphate + Ammonia  (chloroplast)
   Note: Evidence and GPR from Uniprot or BRENDA

2. IMP:NAD+ oxidoreductase, EC 1.1.1.205
   H2O, water + H+, proton + Inosine 5-Monophosphate + Nicotinamide adenine dinucleotide + 0.447825 prot_standard → Nicotinamide adenine dinucleotide - reduced + Xanthosine 5'-phosphate  (chloroplast)
   Note: Evidence and GPR from Uniprot or BRENDA

3. IMP:NAD+ oxidoreductase (reversible), EC 1.1.1.205
   Nicotinamide adenine dinucleotide - reduced + Xanthosine 5'-phosphate + 0.447825 prot_standard → H2O, water + H+, proton + Inosine 5-Monophosphate + Nicotinamide adenine dinucleotide  (chloroplast)
   Note: Evidence and GPR from Uniprot or BRENDA

Subsystem: MetaCyc:adenosine nucleotides degradation I